Nucleotide interconversion in Lachnospira eligens ATCC 27750
Subsystem of Eubacterium eligens ATCC 27750 (cgj-tang/MAMBO_MCMC_run), a genome-scale metabolic model of Lachnospira eligens ATCC 27750. It holds 14 reactions and 11 genes.
The model file names no subsystems; reactions are grouped by the subsystem or pathway that their identifiers have in BiGG, VMH, KEGG or MetaCyc, so a group may be only a fragment of its pathway.

1. deoxycytidine kinase, EC 2.7.1.74
   ATP + Deoxycytidine <=> ADP + dCMP + proton  (cytosol)

2. adenylate kinase (dTTP)
   AMP + dTTP <=> ADP + dTDP  (cytosol)
   Genes: 515620.4.peg.302

3. adenylate kinase (dUTP)
   AMP + dUTP <=> ADP + dUDP  (cytosol)
   Genes: 515620.4.peg.302

4. ATP:dUMP phosphotransferase, EC 3.2.1.18
   ATP + dUMP <=> ADP + dUDP  (cytosol)
   Genes: g.1895.peg.891 or g.1895.peg.174

5. adenylate kinase (CTP)
   AMP + CTP <=> ADP + CDP  (cytosol)
   Genes: 515620.4.peg.302

6. adenylate kinase (dATP)
   AMP + dATP <=> ADP + dADP  (cytosol)
   Genes: 515620.4.peg.302

7. ATP:AMP phosphotransferase Purine metabolism EC:2.7.4.11
   ATP + dAMP(2-) <=> ADP + dADP  (cytosol)
   Genes: g.1895.peg.1129

8. adenylate kinase (dCTP)
   AMP + dCTP <=> ADP + dCDP  (cytosol)
   Genes: 515620.4.peg.302

9. adenylate kinase (dGTP)
   AMP + dGTP <=> ADP + dGDP  (cytosol)
   Genes: 515620.4.peg.302

10. ITPcytidine 5-phosphotransferase, EC 2.7.4.14
   Cytidine + ITP(3-) => CMP + proton + IDP(3-)  (cytosol)
   Genes: g.1895.peg.87 or g.1895.peg.1061 or g.1895.peg.2241 or g.1895.peg.1907 or g.1895.peg.1856

11. UTPcytidine 5-phosphotransferase, EC 2.7.1.48
   Cytidine + UTP => CMP + proton + UDP  (cytosol)
   Genes: g.1895.peg.2546

12. Uridine triphosphate:AMP phosphotransferase, EC 2.7.4.10
   AMP + UTP <=> ADP + UDP  (cytosol)
   Genes: 515620.4.peg.302

13. ATP:deoxyguanosine 5-phosphotransferase Purine metabolism EC:2.7.1.113
   ATP + Deoxyguanosine => ADP + dGMP + proton  (cytosol)

14. Guanosine aminohydrolase EC:3.5.4.15
   Guanosine + Water + proton <=> Ammonium + xanthosine  (cytosol)
   Genes: g.1895.peg.2233

Genes: 515620.4.peg.302, g.1895.peg.87, g.1895.peg.1061, g.1895.peg.2241, g.1895.peg.1907, g.1895.peg.1856, g.1895.peg.2546, g.1895.peg.891, g.1895.peg.174, g.1895.peg.1129, g.1895.peg.2233